A KEGG organism pathway
Organism: Azoarcus sp. KH32C (Prokaryotes > Bacteria > Betaproteobacteria > Azoarcus)
The steps and any description are KEGG's general ones. This genome's genes are matched to them by orthology.

## Interactions and regulation (reference wiring, genes placed by orthology)
- Sulfate/Thiosulfate is linked to the complex of cysA + cysW + cysT + cysP (relation type not given).
- Orthophosphate is linked to the complex of pstB + pstA + pstC + pstS (relation type not given).
- Tungstate is linked to the complex of AZKH_1623 [tupC] + AZKH_1622 [tupB] + AZKH_0484 [tupA] (relation type not given).
- Nitrate/Nitrite/Cyanate is linked to the complex of nasD + nasE + nasF (relation type not given).
- Capsular polysaccharide is linked to the complex of rkpT_bexB_ctrC + rkpS_bexA_ctrD + rkpR_bexC_ctrB (relation type not given).
- Lipopolysaccharide is linked to the complex of kpsT_rfbB + kpsE_rfbA (relation type not given).
- Taurine is linked to the complex of tauB + tauC + tauA (relation type not given).
- Alkanesulfonate is linked to the complex of ssuB + AZKH_2610 [ssuC] + ssuA (relation type not given).
- L-Glutamate/L-Aspartate is linked to the complex of gltL + gltJ + gltK + gltI (relation type not given).
- Lipo-oligosaccharide is linked to the complex of nodI + nodJ (relation type not given).
- Spermidine/Putrescine is linked to the complex of potA + AZKH_p0034 [potB] + AZKH_p0033 [potC] + potD (relation type not given).
- Fe3+ is linked to the complex of afuC/fbpC + afuB/fbpB + afuA/fbpA/AZKH_0449 [afuA] (relation type not given).
- Molybdate is linked to the complex of modC + modB + modA (relation type not given).
- Lipoprotein is linked to the complex of lolD + lolC_E (relation type not given).
- Putrescine is linked to the complex of potI + potG + potF + potH (relation type not given).
- L-Arginine/L-Ornithine is linked to the complex of hisP + hisQ + hisM + argT (relation type not given).
- Lipopolysaccharide is linked to the complex of lptB_yhbG + lptG + lptF (relation type not given).
- Heme is linked to the complex of ccmA + ccmB + ccmC (relation type not given).
- Maltose/Maltodextrin is linked to malK/ugpC_malK (relation type not given).
- Betaine/Choline/L-Proline is linked to the complex of proV + proW + proX (relation type not given).
- Galactose oligosaccharide/Cyclomaltodextrin/Maltodextrin is linked to malK/ugpC_malK (relation type not given).
- L-Valine/L-Leucine/L-Isoleucine is linked to the complex of livF/AZKH_0424 [livF] + livG/AZKH_0423 [livG] + livM/AZKH_0423 [livG] + livH/livM/AZKH_0422 [livH] + livK group (livK, AZKH_0390 [livK], AZKH_0421 [livK], AZKH_2161 [livK], AZKH_3297 [livK], AZKH_3642 [livK], AZKH_4470 [livK]) (relation type not given).
- Melibiose/Raffinose/Isomaltotriose is linked to ugpC_malK (relation type not given).
- Mannitol/D-Sorbitol is linked to malK/ugpC_malK (relation type not given).
- Urea is linked to the complex of urtE + urtD + urtC + urtB_livH + urtA/AZKH_p0192 [urtA] (relation type not given).
- Sucrose/Maltose/alpha,alpha-Trehalose is linked to ugpC_malK (relation type not given).
- alpha,alpha-Trehalose/Maltose is linked to the complex of malK + malG + malF + malE (relation type not given).
- Cellobiose is linked to ugpC_malK (relation type not given).
- alpha-1,5-L-Arabinobiose/alpha-1,5-L-Arabinotriose/alpha-1,5-L-Arabinotetraose is linked to ugpC_malK (relation type not given).
- Chitobiose is linked to ugpC_malK (relation type not given).
- Phospholipid is linked to the complex of ttg2A/AZKH_p0368 [mlaF] + ttg2B/AZKH_p0367 [mlaE] + ttg2D/AZKH_3391 [mlaC]/AZKH_p0404 [mlaC] + ttg2C/AZKH_p0369 [mlaD] + AZKH_0749 [mlaB] (relation type not given).
- D-Glucose/D-Mannose is linked to the complex of ugpC_malK + ugpE_malG + ugpA_malF + ugpB_malE (relation type not given).
- AI-2/D-Ribose/D-Xylose is linked to the complex of rbsA + rbsC + rbsB (relation type not given).

## Genes
- cysP (AZKH_2445): periplasmic thiosulfate-binding protein [K02048]
- AZKH_3251: sulfate ABC transporter, periplasmic sulfate-binding protein [K23163]
- cysT (AZKH_2446): sulfate ABC transporter, inner membrane subunit [K02046]
- cysT (AZKH_3257): sulfate ABC transporter, inner membrane subunit [K02046]
- cysW (AZKH_2447): sulfate ABC transporter, inner membrane subunit [K02047]
- cysW (AZKH_3258): sulfate ABC transporter, inner membrane subunit [K02047]
- cysA (AZKH_2448): sulfate transport ATP-binding protein [K02045; EC 7.3.2.3]
- cysA (AZKH_3259): sulfate transport ATP-binding protein [K02045; EC 7.3.2.3]
- AZKH_0484: molybdate or tungstate transport [K05772]
- AZKH_1622: hypothetical protein [K05773]
- AZKH_1623: hypothetical protein [K06857; EC 7.3.2.6]
- nasF (AZKH_0828): assimilatory nitrate transport system, periplasmic-binding protein [K15576]
- nasE (AZKH_0829): assimilatory nitrate transport system, permease protein [K15577]
- nasD (AZKH_0830): assimilatory nitrate transport system, ATP-binding protein [K15578; EC 7.3.2.4]
- tauA (AZKH_2607): taurine ABC transporter, periplasmic binding protein [K15551]
- tauA (AZKH_3149): taurine ABC transporter, periplasmic binding protein [K15551]
- tauC (AZKH_2609): taurine ABC transporter, inner membrane subunit [K15552]
- tauC (AZKH_3147): taurine ABC transporter, inner membrane subunit [K15552]
- tauB (AZKH_2608): taurine ABC transporter, ATP-binding protein [K10831; EC 7.6.2.7]
- tauB (AZKH_3148): taurine ABC transporter, ATP-binding protein [K10831; EC 7.6.2.7]
- ssuA (AZKH_2612): putative aliphatic sulfonate family ABC transporter, periplsmic ligand-binding protein [K15553]
- AZKH_2610: binding-protein-dependent transport systems inner membrane component [K15554]
- ssuB (AZKH_2611): putative aliphatic sulfonate family ABC transporter ATP-binding protein [K15555; EC 7.6.2.14]
- modA (AZKH_4485): molybdate transport system, periplasmic-binding protein [K02020]
- modB (AZKH_4483): molybdenum transport system permease [K02018]
- modC (AZKH_4482): molybdenum import ATP-binding protein [K02017; EC 7.3.2.5]
- AZKH_0449: extracellular solute-binding protein family 1 [K02012]
- afuA (AZKH_0469): iron (III)-binding protein [K02012]
- fbpA (AZKH_1811): putative iron binding protein component of ABC iron transporter [K02012]
- afuA (AZKH_p0322): extracellular solute-binding protein family 1 [K02012]
- afuB (AZKH_0470): ABC transporter, iron(III) transport system permease protein [K02011]
- fbpB (AZKH_1808): iron (III) transport system permease [K02011]
- afuC (AZKH_0471): ABC transporter, iron(III) transport system ATP-binding protein [K02010; EC 7.2.2.7]
- fbpC (AZKH_1807): iron (III) transport system, ATP-binding protein [K02010; EC 7.2.2.7]
- potD (AZKH_p0035): putative spermidine/putrescine transport system substrate-binding protein [K11069]
- AZKH_p0033: putative spermidine/putrescine transport system permease protein [K11070]
- AZKH_p0034: putative spermidine/putrescine transport system permease protein [K11071]
- potA (AZKH_p0032): spermidine/putrescine transport ATP-binding protein [K11072; EC 7.6.2.11]
- potF (AZKH_0256): extracellular solute-binding protein family 1 [K11073]
- potI (AZKH_0259): binding-protein-dependent transport systems inner membrane component [K11074]
- potH (AZKH_0258): binding-protein-dependent transport systems inner membrane component [K11075]
- potG (AZKH_0257): spermidine/putrescine ABC transporter ATPase subunit [K11076; EC 7.6.2.16]
- proX (AZKH_p0145): glycine betaine/proline ABC transporter system, substrate-binding protein [K02002]
- proX (AZKH_p0162): glycine betaine/proline ABC transporter system, substrate-binding protein [K02002]
- proW (AZKH_p0172): glycine betaine/proline ABC transporter system, permease protein [K02001]
- proV (AZKH_p0173): glycine betaine/proline ABC transporter system, ATP-binding protein [K02000; EC 7.6.2.9]
- malK (AZKH_2674): maltose/maltodextrin transport system ATP-binding protein [K10111; EC 7.5.2.-]
- ugpC_malK (AZKH_2684): ABC transporter, multiple sugar transport system ATP-binding protein [K10112; EC 7.5.2.-]
- malE (AZKH_2677): extracellular solute-binding protein family 1, multiple sugar transport system substrate-binding protein [K10236]
- malF (AZKH_2676): binding-protein-dependent transport systems inner membrane component [K10237]
- malG (AZKH_2675): binding-protein-dependent transport systems inner membrane component [K10238]
- ttg2D (AZKH_0748): putative toluene tolerance protein [K07323]
- AZKH_3391: hypothetical protein [K07323]
- AZKH_p0404: toluene tolerance protein [K07323]
- ttg2C (AZKH_0746): putative signal peptide protein, toluene tolerance Ttg2C-like [K02067]
- ttg2C (AZKH_2749): periplasmic component of ABC-type transport system [K02067]
- AZKH_p0369: hypothetical protein [K02067]
- ttg2B (AZKH_0745): putative ABC transport system permease protein, organic solvent resistance ABC transporter permease [K02066]
- ttg2B (AZKH_2751): ABC transporter, permease protein [K02066]
- AZKH_p0367: hypothetical protein [K02066]
- AZKH_0749: NTP-binding protein [K07122]
- ttg2A (AZKH_0744): ATP-binding ABC transporter protein [K02065]
- ttg2A (AZKH_2750): ATPase component ABC-type transport system [K02065]
- AZKH_p0368: putative ABC transport system ATP-binding protein [K02065]
- ugpB_malE (AZKH_2687): extracellular solute-binding protein family 1, multiple sugar transport system substrate-binding protein [K17315]
- ugpA_malF (AZKH_2686): ABC-type sugar transport system, permease components [K17316]
- ugpE_malG (AZKH_2685): ABC-type sugar transport system, permease component [K17317]
- rbsB (AZKH_2706): ribose ABC transporter, periplasmic ribose-binding protein [K10439]
- rbsC (AZKH_2705): inner-membrane translocator, ribose ABC transport system permease protein [K10440]
- rbsA (AZKH_2704): ribose ABC transporter, ATP-binding protein [K10441; EC 7.5.2.7]
- pstS (AZKH_3074): phosphate ABC transporter, periplasmic phosphate-binding protein [K02040]
- pstS (AZKH_p0318): ABC-type phosphate transport system periplasmic component-like protein, phosphate transport system substrate-binding protein [K02040]
- pstC (AZKH_3073): phosphate ABC transporter, permease protein [K02037]
- pstA (AZKH_3072): phosphate ABC transporter, permease protein [K02038]
- pstB (AZKH_3071): phosphate ABC transporter, ATP-binding protein [K02036; EC 7.3.2.1]
- gltI (AZKH_0087): putative ABC transporter, glutamate receptor [K10001]
- gltI (AZKH_3045): glutamate/aspartate ABC transporter, periplasmic glutamate/aspartate-binding protein [K10001]
- gltK (AZKH_0089): glutamate/aspartate ABC transporter transmembrane protein [K10002]
- gltK (AZKH_3048): glutamate/aspartate transport protein; ABC superfamily, membrane component [K10002]
- gltJ (AZKH_0088): glutamate/aspartate ABC transporter transmembrane protein [K10003]
- gltJ (AZKH_3047): glutamate/aspartate transport protein; ABC superfamily, membrane component [K10003]
- gltL (AZKH_0090): ABC transporter protein, ATP-binding component [K10004; EC 7.4.2.1]
- gltL (AZKH_3049): glutamate/aspartate ABC transporter ATP-binding protein [K10004; EC 7.4.2.1]
- argT (AZKH_1563): extracellular solute-binding protein family 3, lysine/arginine/ornithine transport system substrate-binding protein [K10022]
- hisM (AZKH_1565): hisM, polar amino acid ABC transporter, inner membrane subunit, histidine transport system permease protein [K10023]
- hisQ (AZKH_1564): hisQ, polar amino acid ABC transporter, inner membrane subunit, histidine transport system permease protein [K10024]
- hisP (AZKH_1566): hisP, histidine transport system ATP-binding protein [K10025; EC 7.4.2.1]
- AZKH_0390: hypothetical protein [K01999]
- AZKH_0421: putative amino acid-binding periplasmic (PBP) ABC transporter protein [K01999]
- livK (AZKH_1448): branched-chain amino acid ABC transporter system, substrate-binding protein [K01999]
- livK (AZKH_1680): branched-chain amino acid ABC transporter system, substrate-binding protein [K01999]
- livK (AZKH_2114): branched-chain amino acid ABC transporter system, substrate-binding protein [K01999]
- livK (AZKH_2152): branched-chain amino acid ABC transporter system, substrate-binding protein [K01999]
- AZKH_2161: extracellular ligand-binding receptor [K01999]
- AZKH_3297: putative extracellular ligand-binding receptor [K01999]
- AZKH_3642: hypothetical protein [K01999]
- livK (AZKH_3661): branched-chain amino acid ABC transporter system, substrate-binding protein [K01999]
- livK (AZKH_4030): branched-chain amino acid ABC transporter system, substrate-binding protein [K01999]
- livK (AZKH_4315): branched-chain amino acid ABC transporter system, substrate-binding protein [K01999]
- livK (AZKH_4396): branched-chain amino acid ABC transporter system, substrate-binding protein [K01999]
- livK (AZKH_4397): branched-chain amino acid ABC transporter system, substrate-binding protein [K01999]
- AZKH_4470: leucine-binding protein (LBP) precursor [K01999]
- livK (AZKH_4513): branched-chain amino acid ABC transporter system, substrate-binding protein [K01999]
- livK (AZKH_p0443): branched-chain amino acid ABC transporter system, substrate-binding protein [K01999]
- livK (AZKH_p0494): branched-chain amino acid ABC transporter system, substrate-binding protein [K01999]
- AZKH_0422: putative branched-chain amino acid transport system permease protein [K01997]
- livH (AZKH_2113): branched-chain amino acid ABC transporter system, permease protein [K01997]
- livH (AZKH_2153): branched-chain amino acid ABC transporter system, permease protein [K01997]
- livH (AZKH_3662): branched-chain amino acid ABC transporter system, permease protein [K01997]
- livH (AZKH_4032): branched-chain amino acid ABC transporter system, permease protein [K01997]
- livH (AZKH_4316): branched-chain amino acid ABC transporter system, permease protein [K01997]
- livH (AZKH_4399): branched-chain amino acid ABC transporter system, permease protein [K01997]
- livM (AZKH_4472): branched-chain amino acid ABC transporter system, permease protein [K01997]
- livH (AZKH_4512): branched-chain amino acid ABC transporter system, permease protein [K01997]
- livH (AZKH_p0498): branched-chain amino acid ABC transporter system, permease protein [K01997]
- AZKH_0423: putative branched-chain amino acid transport system protein [K01995, K01998]
- livM (AZKH_2112): branched-chain amino acid ABC transporter system, permease protein [K01998]
- livM (AZKH_2154): branched-chain amino acid ABC transporter system, permease protein [K01998]
- livM (AZKH_3663): branched-chain amino acid ABC transporter system, permease protein [K01998]
- livM (AZKH_4031): branched-chain amino acid ABC transporter system, permease protein [K01998]
- livM (AZKH_4317): branched-chain amino acid ABC transporter system, permease protein [K01998]
- livM (AZKH_4400): branched-chain amino acid ABC transporter system, permease protein [K01998]
- livM (AZKH_4471): branched-chain amino acid ABC transporter system, permease protein [K01998]
- livM (AZKH_4511): branched-chain amino acid ABC transporter system, permease protein [K01998]
- livM (AZKH_p0497): branched-chain amino acid ABC transporter system, permease protein [K01998]
- livG (AZKH_2111): branched-chain amino acid ABC transporter, ATP-binding protein [K01995]
- livG (AZKH_2155): branched-chain amino acid ABC transporter, ATP-binding protein [K01995]
- livG (AZKH_3664): branched-chain amino acid ABC transporter, ATP-binding protein [K01995]
- livG (AZKH_4033): branched-chain amino acid ABC transporter, ATP-binding protein [K01995]
- livG (AZKH_4313): branched-chain amino acid ABC transporter, ATP-binding protein [K01995]
- livG (AZKH_4401): branched-chain amino acid ABC transporter, ATP-binding protein [K01995]
- livG (AZKH_4510): branched-chain amino acid ABC transporter, ATP-binding protein [K01995]
- livG (AZKH_p0496): branched-chain amino acid ABC transporter, ATP-binding protein [K01995]
- AZKH_0424: ABC transporter related protein [K01996]
- livF (AZKH_2110): branched-chain amino acid ABC transporter ATP-binding protein [K01996]
- livF (AZKH_2156): branched-chain amino acid ABC transporter ATP-binding protein [K01996]
- livF (AZKH_3665): branched-chain amino acid ABC transporter ATP-binding protein [K01996]
- livF (AZKH_4029): branched-chain amino acid ABC transporter, ATP-binding protein [K01996]
- livF (AZKH_4314): branched-chain amino acid ABC transporter, ATP-binding protein [K01996]
- livF (AZKH_4402): branched-chain amino acid ABC transporter, ATP-binding protein [K01996]
- livF (AZKH_4509): branched-chain amino acid ABC transporter, ATP-binding protein [K01996]
- livF (AZKH_p0495): branched-chain amino acid ABC transporter system, substrate-binding protein [K01996]
- urtA (AZKH_4599): urea ABC transporter periplasmic protein [K11959]
- AZKH_p0192: urea/short-chain binding protein [K11959]
- urtB_livH (AZKH_4598): ABC transporter, permease protein [K11960]
- urtC (AZKH_4597): ABC transporter membrane protein [K11961]
- urtD (AZKH_4596): ABC transporter ATP-binding protein [K11962]
- urtE (AZKH_4595): ABC transporter ATP-binding protein [K11963]
- rkpR_bexC_ctrB (AZKH_0252): capsule polysaccharide biosynthesis [K10107]
- rkpT_bexB_ctrC (AZKH_0251): capsule polysaccharide export inner-membrane protein [K09688]
- rkpS_bexA_ctrD (AZKH_0250): capsule polysaccharide export ATP-binding protein [K09689; EC 7.6.2.12]
- kpsE_rfbA (AZKH_3773): lipopolysaccharide transport system permease protein [K09690]
- kpsT_rfbB (AZKH_3772): lipopolysaccharide transport system ATP-binding protein [K09691; EC 7.5.2.14]
- nodJ (AZKH_0475): lipooligosaccharide transport system permease protein [K09694]
- nodI (AZKH_0476): lipooligosaccharide transport system ATP-binding protein [K09695]
- lolC_E (AZKH_2031): lipoprotein releasing system, transmembrane protein, LolC/E family [K09808]
- lolD (AZKH_2032): lipoprotein releasing system ATP-binding protein [K09810; EC 7.6.2.-]
- ccmD (AZKH_0313): cytochrome c-type biogenesis protein [K02196]
- ccmD (AZKH_0330): cytochrome c-type biogenesis protein [K02196]
- ccmC (AZKH_0312): heme exporter, permease [K02195]
- ccmC (AZKH_0331): heme exporter, permease [K02195]
- ccmB (AZKH_0311): heme exporter protein [K02194]
- ccmA (AZKH_0310): cytochrome c-type biogenesis protein [K02193; EC 7.6.2.5]
- lptF (AZKH_1646): lipopolysaccharide export system, permease YjgP/YjgQ family protein [K07091]
- lptG (AZKH_1647): lipopolysaccharide export system, permease YjgP/YjgQ family protein [K11720]
- lptB_yhbG (AZKH_4324): lipopolysaccharide export system ATP-binding protein [K06861; EC 7.5.2.5]
- nosY (AZKH_2410): putative ABC-2 type transport system permease protein [K19341]
- nosF (AZKH_2411): putative ATP-binding protein [K19340]
- ftsX (AZKH_0707): cell division transport system permease protein [K09811]
- ftsE (AZKH_0706): cell division transport system, ABC transporter ATP-binding protein [K09812]
- msbA (AZKH_0603): lipid [K11085; EC 7.5.2.6]
- AZKH_2182: fusion of ABC transporter-type transmembrane and ATP binding protein [K11004]
- AZKH_2330: protein-1 exporter [K11004]
- AZKH_4277: putative composite ATP-binding transmembrane ABC transporter protein [K24821]
- hlyB (AZKH_3866): toxin secretion ABC transporter permease and ATP-binding protein [K12541]
- AZKH_1546: hypothetical protein [K12536]
- hasD_prtD (AZKH_1765): type I secretion system ATPase, ATP-binding cassette, subfamily C, bacterial HasD [K12536]
- macB (AZKH_3893): macrolide transport system ATP-binding/permease protein [K05685; EC 7.6.2.-]
- AZKH_4273: hypothetical protein [K02471]

Name of this pathway: ABC transporters - Azoarcus sp. KH32C
KEGG pathway aza02010
Class: Environmental Information Processing > Membrane transport

The ATP-binding cassette (ABC) transporters form one of the largest known protein families, and are widespread in bacteria, archaea, and eukaryotes. They couple ATP hydrolysis to active transport of a wide variety of substrates such as ions, sugars, lipids, sterols, peptides, proteins, and drugs. The structure of a prokaryotic ABC transporter usually consists of three components; typically two integral membrane proteins each having six transmembrane segments, two peripheral proteins that bind and hydrolyze ATP, and a periplasmic (or lipoprotein) substrate-binding protein. Many of the genes for the three components form operons as in fact observed in many bacterial and archaeal genomes. On the other hand, in a typical eukaryotic ABC transporter, the membrane spanning protein and the ATP-binding protein are fused, forming a multi-domain protein with the membrane-spanning domain (MSD) and the nucleotide-binding domain (NBD).
